One subsystem of fbc_iIA409_20Z (mishakula-group/Dechloromonas_agitata_GSM), a genome-scale metabolic model of an organism or community that the file does not name: 8 reactions and 9 genes.
The model file names no subsystems; reactions are grouped by the subsystem or pathway that their identifiers have in BiGG, VMH, KEGG or MetaCyc, so a group may be only a fragment of its pathway.

- N-acetyl-L-glutamate + ATP → N-acetylglutamyl-phosphate + ADP in the cytosol. acetylglutamate kinase (EC 2.7.2.8), encoded by MEALZ_0133.
- ATP + L-glutamate → ADP + L-glutamate-5-phosphate in the cytosol. glutamate 5-kinase (EC 2.7.2.11), encoded by MEALZ_2241 or MEALZ_3586.
- L-glutamate-5-phosphate + H+ + NADPH → L-glutamate gamma-semialdehyde + NADP+ + phosphate in the cytosol. glutamate-5-semialdehyde dehydrogenase (EC 1.2.1.41), encoded by MEALZ_0802 or MEALZ_1845.
- L-glutamate gamma-semialdehyde ⇌ H2O + H+ + (S)-1-pyrroline-5-carboxylate in the cytosol. l-glutamate 5-semialdehyde dehydratase (spontaneous), no gene assigned.
- 2 H+ + NADH + (S)-1-pyrroline-5-carboxylate → L-proline + NAD+ in the cytosol. pyrroline-5-carboxylate reductase (EC 1.5.1.2), encoded by MEALZ_0136.
- carbamoyl-phosphate + L-ornithine → H+ + L-citrulline + phosphate in the cytosol. ornithine carbamoyltransferase (EC 2.1.3.3), encoded by MEALZ_1797.
- ATP + L-aspartate + L-citrulline → AMP + H+ + L-arginino-succinate + diphosphate in the cytosol. argininosuccinate synthase (EC 6.3.4.5), encoded by MEALZ_2644.
- L-arginino-succinate → fumarate + L-arginine in the cytosol. argininosuccinate lyase (EC 4.3.2.1), encoded by MEALZ_3075.

Genes: MEALZ_0133, MEALZ_3075, MEALZ_2644, MEALZ_0802, MEALZ_1845, MEALZ_2241, MEALZ_3586, MEALZ_1797, MEALZ_0136

Subsystem: Arginine and proline metabolism